A KEGG organism pathway
Organism: Xenorhabdus bovienii CS03 (Prokaryotes > Bacteria > Enterobacteria > Xenorhabdus)
Genes are placed on KEGG's reference pathway by orthology. The organism may not use every step.

Reaction sequence 1:
Step 1: Sulfate => Adenylyl sulfate. ATP + Sulfate <=> Diphosphate + Adenylyl sulfate (R00529, EC 2.7.7.4). Catalysed by sulfate adenylyltransferase subunit 1: cysN (XBW1_4047); sulfate adenylyltransferase subunit 2: cysD (XBW1_4048).
Step 2: Adenylyl sulfate => 3'-Phosphoadenylyl sulfate. ATP + Adenylyl sulfate <=> ADP + 3'-Phosphoadenylyl sulfate (R00509, EC 2.7.1.25). Catalysed by adenylylsulfate kinase: cysC (XBW1_4046).
Step 3: 3'-Phosphoadenylyl sulfate => Sulfite. Thioredoxin + 3'-Phosphoadenylyl sulfate <=> Thioredoxin disulfide + Sulfite + Adenosine 3',5'-bisphosphate (R02021, EC 1.8.4.8). Catalysed by phosphoadenosine phosphosulfate reductase: cysH (XBW1_4050).
Step 4: Sulfite => Hydrogen sulfide. Hydrogen sulfide + 3 NADP+ + 3 H2O <=> Sulfite + 3 NADPH + 3 H+ (R00858, EC 1.8.1.2). Catalysed by sulfite reductase (NADPH) flavoprotein alpha-component: cysJ (XBW1_4052); sulfite reductase (NADPH) hemoprotein beta-component: cysI (XBW1_4051).

Further reactions:
Hydrogen sulfide => L-Cysteine. O-Acetyl-L-serine + Hydrogen sulfide <=> L-Cysteine + Acetate (R00897, EC 2.5.1.47). Catalysed by cysteine synthase: XBW1_0933, cysK (XBW1_1816).

Name of this pathway: Sulfur cycle - Xenorhabdus bovienii CS03
KEGG pathway xbv01320
Class: Pathway map

Sulfur is one of the six most common chemical elements CHNOPS that constitute living organisms. This map shows a biogeochemical cycle of sulfur compounds and how different microorganisms are responsible for chemical transformations under different environments including atmospheric, hydrospheric and lithospheric environments. Details of chemical reactions and responsible enzymes are shown in map00920 for Sulfur metabolism. Here chemical transformations are represented by KEGG modules, including sulfur reduction from elemental sulfur to hydrogen sulfide by sulfur-reducing bacteria and archaea, sulfide oxidation from hydrogen sulfide to elemental sulfur by sulfur-oxidizing phototrophs, sulfur oxidataion from thiosulfate to sulfate by sulfur-oxidizing chemotrophs, dissimilatory sulfate reduction by sulfate-reducing bacteria and archaea, and assimilatory sulfate reduction by both prokaryotes and eukaryotes excluding animals.

Modules complete in this genome:
Cysteine biosynthesis, serine => cysteine (M00021)
Assimilatory sulfate reduction, sulfate => H2S (M00176)
